6-hydroxymethyl-dihydropterin diphosphate biosynthesis II (Methanocaldococcus) in Parabacteroides merdae
Subsystem of 46503.0 (lanl/friendlyNets), a genome-scale metabolic model of Parabacteroides merdae. It holds 3 reactions.
The model file names no subsystems; reactions are grouped by the subsystem or pathway that their identifiers have in BiGG, VMH, KEGG or MetaCyc, so a group may be only a fragment of its pathway.

1. GTP cyclohydrolase IV, EC 3.5.4.39
   H2O + GTP -> PPi + Formate + 2 H+ + (4R)-4-[(S)-(2-amino-4-oxo-3,4,7,8-tetrahydropteridin-6-yl)(hydroxy)methyl]-1,3,2-dioxaphospholan-2-olate 2-oxide  (cytosol)

2. 7,8-dihydroneopterin 2',3'-cyclic phosphate 2'-phosphodiesterase
   (4R)-4-[(S)-(2-amino-4-oxo-3,4,7,8-tetrahydropteridin-6-yl)(hydroxy)methyl]-1,3,2-dioxaphospholan-2-olate 2-oxide + H2O -> (1S,2R)-1-(2-amino-4-oxo-3,4,7,8-tetrahydropteridin-6-yl)-1,3-dihydroxypropan-2-yl phosphate + H+  (cytosol)

3. RXN-12358, EC 3.6.1.-
   H2O + (1S,2R)-1-(2-amino-4-oxo-3,4,7,8-tetrahydropteridin-6-yl)-1,3-dihydroxypropan-2-yl phosphate -> Phosphate + Dihydroneopterin  (cytosol)